# Biosynthesis of amino acids - Methanosarcina acetivorans
KEGG pathway mac01230
Organism: Methanosarcina acetivorans (Prokaryotes > Archaea > Methanobacteriota > Methanosarcina)
Genes are placed on KEGG's reference pathway by orthology. The organism may not use every step.
Class: Pathway map

This map presents a modular architecture of the biosynthesis pathways of twenty amino acids, which may be viewed as consisting of the core part and its extensions. The core part is the KEGG module for conversion of three-carbon compounds from glyceraldehyde-3P to pyruvate, together with the pathways around serine and glycine. This KEGG module is the most conserved one in the KEGG MODULE database and is found in almost all the completely sequenced genomes. The extensions are the pathways containing the reaction modules RM001, RM033, RM032, and RM002 for biosynthesis of branched-chain amino acids (left) and basic amino acids (bottom), and the pathways for biosynthesis of histidine and aromatic amino acids (top right). It is interesting to note that the so-called essential amino acids that cannot be synthesized in human and other organisms generally appear in these extensions. Furthermore, the bottom extension of basic amino acids appears to be most divergent containing multiple pathways for lysine biosynthesis and multiple gene sets for arginine biosynthesis.

## Valine/isoleucine biosynthesis, pyruvate => valine / 2-oxobutanoate => isoleucine (module M00019, complete in this genome)
(1) Pyruvate => (S)-2-Acetolactate. (S)-2-Acetolactate + CO2 <=> 2 Pyruvate (R00226, EC 2.2.1.6). Catalysed by acetolactate synthase I/II/III large subunit: MA_1354, MA_1958, MA_3792; acetolactate synthase I/III small subunit: MA_3791.
(2) (S)-2-Acetolactate <=> 3-Hydroxy-3-methyl-2-oxobutanoic acid (R05071, EC 1.1.1.86). Catalysed by ketol-acid reductoisomerase: ilvC (MA_3790).
(3) 3-Hydroxy-3-methyl-2-oxobutanoic acid => (R)-2,3-Dihydroxy-3-methylbutanoate. (R)-2,3-Dihydroxy-3-methylbutanoate + NADP+ <=> 3-Hydroxy-3-methyl-2-oxobutanoic acid + NADPH + H+ (R04440, EC 1.1.1.86). Catalysed by ketol-acid reductoisomerase: ilvC.
  Alternative to steps 2-3: (S)-2-Acetolactate => (R)-2,3-Dihydroxy-3-methylbutanoate. (R)-2,3-Dihydroxy-3-methylbutanoate + NADP+ <=> (S)-2-Acetolactate + NADPH + H+ (R04439, EC 1.1.1.86). Catalysed by ketol-acid reductoisomerase: ilvC.
(4) (R)-2,3-Dihydroxy-3-methylbutanoate => 3-Methyl-2-oxobutanoic acid. (R)-2,3-Dihydroxy-3-methylbutanoate <=> 3-Methyl-2-oxobutanoic acid + H2O (R04441, EC 4.2.1.9). Catalysed by dihydroxy-acid dehydratase: ilvD (MA_1802), ilvD (MA_3373).
(5) 3-Methyl-2-oxobutanoic acid <=> L-Valine. L-Valine + 2-Oxoglutarate <=> 3-Methyl-2-oxobutanoic acid + L-Glutamate (R01214, EC 2.6.1.42). Catalysed by branched-chain amino acid aminotransferase: ilvE (MA_4349).
(6) New starting compound: 2-Oxobutanoate => (S)-2-Aceto-2-hydroxybutanoate. Pyruvate + 2-Oxobutanoate <=> (S)-2-Aceto-2-hydroxybutanoate + CO2 (R08648, EC 2.2.1.6). Catalysed by acetolactate synthase I/II/III large subunit: MA_1354, MA_1958, MA_3792; acetolactate synthase I/III small subunit: MA_3791.
(7) (S)-2-Aceto-2-hydroxybutanoate <=> (R)-3-Hydroxy-3-methyl-2-oxopentanoate (R05069, EC 1.1.1.86). Catalysed by ketol-acid reductoisomerase: ilvC.
(8) (R)-3-Hydroxy-3-methyl-2-oxopentanoate => (R)-2,3-Dihydroxy-3-methylpentanoate. (R)-2,3-Dihydroxy-3-methylpentanoate + NADP+ <=> (R)-3-Hydroxy-3-methyl-2-oxopentanoate + NADPH + H+ (R05068, EC 1.1.1.86). Catalysed by ketol-acid reductoisomerase: ilvC.
(9) (R)-2,3-Dihydroxy-3-methylpentanoate => (S)-3-Methyl-2-oxopentanoic acid. (R)-2,3-Dihydroxy-3-methylpentanoate <=> (S)-3-Methyl-2-oxopentanoic acid + H2O (R05070, EC 4.2.1.9). Catalysed by dihydroxy-acid dehydratase: ilvD.
(10) (S)-3-Methyl-2-oxopentanoic acid <=> L-Isoleucine. L-Isoleucine + 2-Oxoglutarate <=> (S)-3-Methyl-2-oxopentanoic acid + L-Glutamate (R02199, EC 2.6.1.42). Catalysed by branched-chain amino acid aminotransferase: ilvE.

## Glycolysis, core module involving three-carbon compounds (module M00002, complete in this genome)
(1) Glycerone phosphate <=> D-Glyceraldehyde 3-phosphate. D-Glyceraldehyde 3-phosphate <=> Glycerone phosphate (R01015, EC 5.3.1.1). Catalysed by triosephosphate isomerase (TIM): tpi (MA_4607).
(2) D-Glyceraldehyde 3-phosphate <=> 3-Phospho-D-glyceroyl phosphate. D-Glyceraldehyde 3-phosphate + Orthophosphate + NAD+ <=> 3-Phospho-D-glyceroyl phosphate + NADH + H+ (R01061, EC 1.2.1.59). Catalysed by glyceraldehyde-3-phosphate dehydrogenase (NAD(P)+) (phosphorylating): gap (MA_1018), gap (MA_3345). Alternatively: D-Glyceraldehyde 3-phosphate + Orthophosphate + NADP+ <=> 3-Phospho-D-glyceroyl phosphate + NADPH + H+ (R01063, EC 1.2.1.59). Catalysed by glyceraldehyde-3-phosphate dehydrogenase (NAD(P)+) (phosphorylating): gap.
(3) 3-Phospho-D-glyceroyl phosphate <=> 3-Phospho-D-glycerate. ATP + 3-Phospho-D-glycerate <=> ADP + 3-Phospho-D-glyceroyl phosphate (R01512, EC 2.7.2.3). Catalysed by phosphoglycerate kinase: pgk (MA_2669), pgk (MA_3592).
(4) 3-Phospho-D-glycerate <=> 2-Phospho-D-glycerate. 2-Phospho-D-glycerate <=> 3-Phospho-D-glycerate (R01518, EC 5.4.2.11, 5.4.2.12). Catalysed by 2,3-bisphosphoglycerate-dependent phosphoglycerate mutase: gpmA (MA_2400); 2,3-bisphosphoglycerate-independent phosphoglycerate mutase: yibO (MA_2671), yibO (MA_4007); 2,3-bisphosphoglycerate-independent phosphoglycerate mutase: MA_0132.
(5) 2-Phospho-D-glycerate <=> Phosphoenolpyruvate. 2-Phospho-D-glycerate <=> Phosphoenolpyruvate + H2O (R00658, EC 4.2.1.11). Catalysed by enolase 1/2/3: eno (MA_1672).
(6) Phosphoenolpyruvate => Pyruvate. ATP + Pyruvate <=> ADP + Phosphoenolpyruvate (R00200, EC 2.7.1.40). Catalysed by pyruvate kinase: pyk (MA_3890).

## Tryptophan biosynthesis, chorismate => tryptophan (module M00023, complete in this genome)
(1) Chorismate => Anthranilate. Chorismate + Ammonia <=> Anthranilate + Pyruvate + H2O (R00985, EC 4.1.3.27). Catalysed by anthranilate synthase component I: trpE (MA_2987); anthranilate synthase component II: trpG (MA_2986). Alternatively: Chorismate + L-Glutamine <=> Anthranilate + Pyruvate + L-Glutamate (R00986, EC 4.1.3.27). Catalysed by anthranilate synthase component I: trpE; anthranilate synthase component II: trpG.
(2) Anthranilate => N-(5-Phospho-D-ribosyl)anthranilate. N-(5-Phospho-D-ribosyl)anthranilate + Diphosphate <=> Anthranilate + 5-Phospho-alpha-D-ribose 1-diphosphate (R01073, EC 2.4.2.18). Catalysed by anthranilate phosphoribosyltransferase: trpD (MA_2989).
(3) N-(5-Phospho-D-ribosyl)anthranilate <=> 1-(2-Carboxyphenylamino)-1-deoxy-D-ribulose 5-phosphate (R03509, EC 5.3.1.24). Catalysed by phosphoribosylanthranilate isomerase: trpF (MA_2988).
(4) 1-(2-Carboxyphenylamino)-1-deoxy-D-ribulose 5-phosphate => Indoleglycerol phosphate. 1-(2-Carboxyphenylamino)-1-deoxy-D-ribulose 5-phosphate <=> Indoleglycerol phosphate + CO2 + H2O (R03508, EC 4.1.1.48). Catalysed by indole-3-glycerol phosphate synthase: trpC (MA_2992).
(5) Indoleglycerol phosphate => L-Tryptophan. L-Serine + Indoleglycerol phosphate <=> L-Tryptophan + D-Glyceraldehyde 3-phosphate + H2O (R02722, EC 4.2.1.20). Catalysed by tryptophan synthase alpha chain: trpA (MA_2990); tryptophan synthase beta chain: trpB (MA_2991); tryptophan synthase beta chain: trpB (MA_3198).

## Ornithine biosynthesis, glutamate => ornithine (module M00028, complete in this genome)
(1) L-Glutamate => N-Acetyl-L-glutamate. Acetyl-CoA + L-Glutamate <=> CoA + N-Acetyl-L-glutamate (R00259, EC 2.3.1.1). Catalysed by amino-acid N-acetyltransferase: MA_0239, MA_4339; glutamate N-acetyltransferase / amino-acid N-acetyltransferase: argJ (MA_3564).
(2) N-Acetyl-L-glutamate => N-Acetyl-L-glutamate 5-phosphate. ATP + N-Acetyl-L-glutamate <=> ADP + N-Acetyl-L-glutamate 5-phosphate (R02649, EC 2.7.2.8). Catalysed by acetylglutamate kinase: argB (MA_4515).
(3) N-Acetyl-L-glutamate 5-phosphate => N-Acetyl-L-glutamate 5-semialdehyde. N-Acetyl-L-glutamate 5-semialdehyde + Orthophosphate + NADP+ <=> N-Acetyl-L-glutamate 5-phosphate + NADPH + H+ (R03443, EC 1.2.1.38). Catalysed by N-acetyl-gamma-glutamyl-phosphate reductase: argC (MA_3566).
(4) N-Acetyl-L-glutamate 5-semialdehyde => N-Acetylornithine. N-Acetylornithine + 2-Oxoglutarate <=> N-Acetyl-L-glutamate 5-semialdehyde + L-Glutamate (R02283, EC 2.6.1.11). Catalysed by acetylornithine/N-succinyldiaminopimelate aminotransferase: argD (MA_0119).
(5) N-Acetylornithine => L-Ornithine. N-Acetylornithine + L-Glutamate <=> L-Ornithine + N-Acetyl-L-glutamate (R02282, EC 2.3.1.35). Catalysed by glutamate N-acetyltransferase / amino-acid N-acetyltransferase: argJ.

## Isoleucine biosynthesis, pyruvate => 2-oxobutanoate (module M00535, complete in this genome)
(1) Pyruvate => (R)-2-Methylmalate. Acetyl-CoA + Pyruvate + H2O <=> (R)-2-Methylmalate + CoA (R07399, EC 2.3.3.21). Catalysed by (R)-citramalate synthase: leuA (MA_3793).
(2) (R)-2-Methylmalate => 2-Methylmaleate. (R)-2-Methylmalate <=> 2-Methylmaleate + H2O (R03896, EC 4.2.1.35). Catalysed by 3-isopropylmalate/(R)-2-methylmalate dehydratase large subunit: MA_1393; 3-isopropylmalate/(R)-2-methylmalate dehydratase small subunit: leuD (MA_0202).
(3) 2-Methylmaleate => D-erythro-3-Methylmalate. 2-Methylmaleate + H2O <=> D-erythro-3-Methylmalate (R03898, EC 4.2.1.35). Catalysed by 3-isopropylmalate/(R)-2-methylmalate dehydratase large subunit: MA_1393; 3-isopropylmalate/(R)-2-methylmalate dehydratase small subunit: leuD.
(4) D-erythro-3-Methylmalate => 2-Oxobutanoate. 2-Oxobutanoate + CO2 + NADH + H+ <=> D-erythro-3-Methylmalate + NAD+ (R00994, EC 1.1.1.85). Catalysed by 3-isopropylmalate dehydrogenase: leuB (MA_0201).

## Serine biosynthesis, glycerate-3P => serine (module M00020, complete in this genome)
(1) 3-Phospho-D-glycerate <=> 3-Phosphonooxypyruvate. 3-Phospho-D-glycerate + NAD+ <=> 3-Phosphonooxypyruvate + NADH + H+ (R01513, EC 1.1.1.95). Catalysed by D-3-phosphoglycerate dehydrogenase / 2-oxoglutarate reductase: serA (MA_0592).
(2) 3-Phosphonooxypyruvate <=> O-Phospho-L-serine. O-Phospho-L-serine + 2-Oxoglutarate <=> 3-Phosphonooxypyruvate + L-Glutamate (R04173, EC 2.6.1.52). Catalysed by phosphoserine aminotransferase: serC (MA_2304).
(3) O-Phospho-L-serine => L-Serine. O-Phospho-L-serine + H2O <=> L-Serine + Orthophosphate (R00582, EC 3.1.3.3). Catalysed by phosphoserine phosphatase: serB (MA_4429).

## Citrate cycle, first carbon oxidation, oxaloacetate => 2-oxoglutarate (module M00010, complete in this genome)
(1) Oxaloacetate + Acetyl-CoA => Citrate. Citrate + CoA <=> Acetyl-CoA + H2O + Oxaloacetate (R00351, EC 2.3.3.1, 2.3.3.3). Catalysed by citrate synthase: MA_0249; citrate (Re)-synthase: MA_4264.
(2) Citrate => Isocitrate. Citrate <=> cis-Aconitate + H2O (R01325, EC 4.2.1.3). Catalysed by aconitate hydratase: MA_0250. Then: Isocitrate <=> cis-Aconitate + H2O (R01900, EC 4.2.1.3). Catalysed by aconitate hydratase: MA_0250. Alternatively: Citrate <=> Isocitrate (R01324, EC 4.2.1.3). Catalysed by aconitate hydratase: MA_0250.
(3) Isocitrate => 2-Oxoglutarate. Isocitrate + NAD+ <=> 2-Oxoglutarate + CO2 + NADH + H+ (R00709, EC 1.1.1.41). Catalysed by isocitrate dehydrogenase (NAD+): MA_4265.

## Proline biosynthesis, glutamate => proline (module M00015, complete in this genome)
(1) L-Glutamate => L-Glutamyl 5-phosphate. ATP + L-Glutamate <=> ADP + L-Glutamyl 5-phosphate (R00239, EC 2.7.2.11). Catalysed by glutamate 5-kinase: proB (MA_4101).
(2) L-Glutamyl 5-phosphate => L-Glutamate 5-semialdehyde. L-Glutamate 5-semialdehyde + Orthophosphate + NADP+ <=> L-Glutamyl 5-phosphate + NADPH + H+ (R03313, EC 1.2.1.41). Catalysed by glutamate-5-semialdehyde dehydrogenase: proA (MA_4100).
(3) L-Glutamate 5-semialdehyde => (S)-1-Pyrroline-5-carboxylate. L-Glutamate 5-semialdehyde <=> (S)-1-Pyrroline-5-carboxylate + H2O (R03314). Non-enzymatic.
(4) (S)-1-Pyrroline-5-carboxylate => L-Proline. L-Proline + NADP+ <=> (S)-1-Pyrroline-5-carboxylate + NADPH + H+ (R01251, EC 1.5.1.2). Catalysed by pyrroline-5-carboxylate reductase: proC (MA_4102).

## Pentose phosphate pathway, archaea, fructose-6P => ribose-5P (module M00580, complete in this genome)
(1) D-Fructose 6-phosphate <=> D-arabino-Hex-3-ulose 6-phosphate. D-arabino-Hex-3-ulose 6-phosphate <=> D-Fructose 6-phosphate (R05339, EC 5.3.1.27). Catalysed by 6-phospho-3-hexuloisomerase: MA_1384; 3-hexulose-6-phosphate synthase / 6-phospho-3-hexuloisomerase: MA_4504.
(2) D-arabino-Hex-3-ulose 6-phosphate <=> D-Ribulose 5-phosphate. D-Ribulose 5-phosphate + Formaldehyde <=> D-arabino-Hex-3-ulose 6-phosphate (R05338, EC 4.1.2.43). Catalysed by bifunctional enzyme Fae/Hps: MA_4608; 3-hexulose-6-phosphate synthase / 6-phospho-3-hexuloisomerase: MA_4504.
(3) D-Ribulose 5-phosphate <=> D-Ribose 5-phosphate. D-Ribose 5-phosphate <=> D-Ribulose 5-phosphate (R01056, EC 5.3.1.6). Catalysed by ribose 5-phosphate isomerase A: rpiA (MA_1683).

## Arginine biosynthesis, ornithine => arginine (module M00844, complete in this genome)
(1) Carbamoyl phosphate + L-Ornithine => L-Citrulline. Carbamoyl phosphate + L-Ornithine <=> Orthophosphate + L-Citrulline (R01398, EC 2.1.3.3). Catalysed by ornithine carbamoyltransferase: argF (MA_3310).
(2) L-Citrulline + L-Aspartate => N-(L-Arginino)succinate. ATP + L-Citrulline + L-Aspartate <=> AMP + Diphosphate + N-(L-Arginino)succinate (R01954, EC 6.3.4.5). Catalysed by argininosuccinate synthase: argG (MA_2142).
(3) N-(L-Arginino)succinate => L-Arginine + Fumarate. N-(L-Arginino)succinate <=> Fumarate + L-Arginine (R01086, EC 4.3.2.1). Catalysed by argininosuccinate lyase: argH (MA_1318).

## Cysteine biosynthesis, serine => cysteine (module M00021, complete in this genome)
(1) L-Serine => O-Acetyl-L-serine. L-Serine + Acetyl-CoA <=> O-Acetyl-L-serine + CoA (R00586, EC 2.3.1.30). Catalysed by serine O-acetyltransferase: MA_2721, MA_2737, cysE (MA_3442).
(2) O-Acetyl-L-serine + Hydrogen sulfide => L-Cysteine. O-Acetyl-L-serine + Hydrogen sulfide <=> L-Cysteine + Acetate (R00897, EC 2.5.1.47). Catalysed by cysteine synthase: cysK (MA_2720).

## Lysine biosynthesis, DAP aminotransferase pathway, aspartate => lysine (module M00527, partly present)
(1) L-Aspartate => 4-Phospho-L-aspartate. ATP + L-Aspartate <=> ADP + 4-Phospho-L-aspartate (R00480, EC 2.7.2.4). Catalysed by aspartate kinase: MA_0131.
(2) 4-Phospho-L-aspartate => L-Aspartate 4-semialdehyde. L-Aspartate 4-semialdehyde + Orthophosphate + NADP+ <=> 4-Phospho-L-aspartate + NADPH + H+ (R02291, EC 1.2.1.11). Catalysed by aspartate-semialdehyde dehydrogenase: asd (MA_0430).
(3) L-Aspartate 4-semialdehyde => (2S,4S)-4-Hydroxy-2,3,4,5-tetrahydrodipicolinate. L-Aspartate 4-semialdehyde + Pyruvate <=> (2S,4S)-4-Hydroxy-2,3,4,5-tetrahydrodipicolinate + H2O (R10147, EC 4.3.3.7). Catalysed by 4-hydroxy-tetrahydrodipicolinate synthase: dapA (MA_4473).
(4) (2S,4S)-4-Hydroxy-2,3,4,5-tetrahydrodipicolinate => 2,3,4,5-Tetrahydrodipicolinate. 2,3,4,5-Tetrahydrodipicolinate + NAD+ + H2O <=> (2S,4S)-4-Hydroxy-2,3,4,5-tetrahydrodipicolinate + NADH + H+ (R04198, EC 1.17.1.8). Catalysed by 4-hydroxy-tetrahydrodipicolinate reductase: dapB (MA_4474). Alternatively: 2,3,4,5-Tetrahydrodipicolinate + NADP+ + H2O <=> (2S,4S)-4-Hydroxy-2,3,4,5-tetrahydrodipicolinate + NADPH + H+ (R04199, EC 1.17.1.8). Catalysed by 4-hydroxy-tetrahydrodipicolinate reductase: dapB.
(5) 2,3,4,5-Tetrahydrodipicolinate => LL-2,6-Diaminoheptanedioate. LL-2,6-Diaminoheptanedioate + 2-Oxoglutarate <=> 2,3,4,5-Tetrahydrodipicolinate + L-Glutamate + H2O (R07613, EC 2.6.1.83). Catalysed by LL-diaminopimelate aminotransferase: MA_1712.
(6) LL-2,6-Diaminoheptanedioate => meso-2,6-Diaminoheptanedioate. Reaction R02735. No gene is listed for this step.
(7) meso-2,6-Diaminoheptanedioate => L-Lysine. meso-2,6-Diaminoheptanedioate <=> L-Lysine + CO2 (R00451, EC 4.1.1.20). Catalysed by diaminopimelate decarboxylase: lysA (MA_0726).

## Histidine biosynthesis, PRPP => histidine (module M00026, partly present)
(1) 5-Phospho-alpha-D-ribose 1-diphosphate => 1-(5-Phospho-D-ribosyl)-ATP. 1-(5-Phospho-D-ribosyl)-ATP + Diphosphate <=> ATP + 5-Phospho-alpha-D-ribose 1-diphosphate (R01071, EC 2.4.2.17). Catalysed by ATP phosphoribosyltransferase: hisG (MA_0217).
(2) 1-(5-Phospho-D-ribosyl)-ATP => Phosphoribosyl-AMP. 1-(5-Phospho-D-ribosyl)-ATP + H2O <=> Phosphoribosyl-AMP + Diphosphate (R04035, EC 3.6.1.31). Catalysed by phosphoribosyl-ATP pyrophosphohydrolase: MA_1392.
(3) Phosphoribosyl-AMP => 5-(5-Phospho-D-ribosylaminoformimino)-1-(5-phosphoribosyl)-imidazole-4-carboxamide. Phosphoribosyl-AMP + H2O <=> 5-(5-Phospho-D-ribosylaminoformimino)-1-(5-phosphoribosyl)-imidazole-4-carboxamide (R04037, EC 3.5.4.19). Catalysed by phosphoribosyl-AMP cyclohydrolase: MA_0908.
(4) 5-(5-Phospho-D-ribosylaminoformimino)-1-(5-phosphoribosyl)-imidazole-4-carboxamide <=> N-(5'-Phospho-D-1'-ribulosylformimino)-5-amino-1-(5''-phospho-D-ribosyl)-4-imidazolecarboxamide (R04640, EC 5.3.1.16). Catalysed by phosphoribosylformimino-5-aminoimidazole carboxamide ribotide isomerase: hisA (MA_0218), hisA (MA_4435).
(5) N-(5'-Phospho-D-1'-ribulosylformimino)-5-amino-1-(5''-phospho-D-ribosyl)-4-imidazolecarboxamide => D-erythro-1-(Imidazol-4-yl)glycerol 3-phosphate. N-(5'-Phospho-D-1'-ribulosylformimino)-5-amino-1-(5''-phospho-D-ribosyl)-4-imidazolecarboxamide + L-Glutamine <=> D-erythro-1-(Imidazol-4-yl)glycerol 3-phosphate + 1-(5'-Phosphoribosyl)-5-amino-4-imidazolecarboxamide + L-Glutamate (R04558, EC 4.3.2.10). Catalysed by imidazole glycerol-phosphate synthase subunit HisF: hisF (MA_0541); imidazole glycerol-phosphate synthase subunit HisH: hisH (MA_0913).
(6) D-erythro-1-(Imidazol-4-yl)glycerol 3-phosphate => 3-(Imidazol-4-yl)-2-oxopropyl phosphate. D-erythro-1-(Imidazol-4-yl)glycerol 3-phosphate <=> 3-(Imidazol-4-yl)-2-oxopropyl phosphate + H2O (R03457, EC 4.2.1.19). Catalysed by imidazoleglycerol-phosphate dehydratase: hisB (MA_0219).
(7) 3-(Imidazol-4-yl)-2-oxopropyl phosphate => L-Histidinol phosphate. L-Histidinol phosphate + 2-Oxoglutarate <=> 3-(Imidazol-4-yl)-2-oxopropyl phosphate + L-Glutamate (R03243, EC 2.6.1.9). Catalysed by histidinol-phosphate aminotransferase: hisC (MA_0118).
(8) L-Histidinol phosphate => L-Histidinol. Reaction R03013. No gene is listed for this step.
(9) L-Histidinol => L-Histidinal. L-Histidinol + NAD+ <=> L-Histidinal + NADH + H+ (R03012, EC 1.1.1.23). Catalysed by histidinol dehydrogenase: hisD (MA_3201).
(10) L-Histidinal => L-Histidine. L-Histidinal + H2O + NAD+ <=> L-Histidine + NADH + H+ (R01163, EC 1.1.1.23). Catalysed by histidinol dehydrogenase: hisD.

## Methionine biosynthesis, aspartate => homoserine => methionine (module M00017, partly present)
(1) L-Aspartate => 4-Phospho-L-aspartate. Reaction R00480 (MA_0131), as in step 1 of module M00527.
(2) 4-Phospho-L-aspartate => L-Aspartate 4-semialdehyde. Reaction R02291 (asd), as in step 2 of module M00527.
(3) L-Aspartate 4-semialdehyde => L-Homoserine. L-Homoserine + NAD+ <=> L-Aspartate 4-semialdehyde + NADH + H+ (R01773, EC 1.1.1.3). Catalysed by homoserine dehydrogenase: MA_2572. Alternatively: L-Homoserine + NADP+ <=> L-Aspartate 4-semialdehyde + NADPH + H+ (R01775, EC 1.1.1.3). Catalysed by homoserine dehydrogenase: MA_2572.
(4) L-Homoserine => O-Succinyl-L-homoserine. Succinyl-CoA + L-Homoserine <=> CoA + O-Succinyl-L-homoserine (R01777, EC 2.3.1.46). Catalysed by homoserine O-acetyltransferase/O-succinyltransferase: metA (MA_2714).
(5) O-Succinyl-L-homoserine => L-Cystathionine. Reaction R03260. No gene is listed for this step.
(6) From the product of step 3: L-Homoserine => O-Phospho-L-homoserine. Reaction R01771. No gene is listed for this step.
(7) O-Phospho-L-homoserine => L-Cystathionine. Reaction R13363. No gene is listed for this step.
(8) L-Cystathionine => L-Homocysteine. Reaction R01286. No gene is listed for this step.
(9) L-Homocysteine => L-Methionine. 5-Methyltetrahydropteroyltri-L-glutamate + L-Homocysteine <=> Tetrahydropteroyltri-L-glutamate + L-Methionine (R04405, EC 2.1.1.14). Catalysed by 5-methyltetrahydropteroyltriglutamate--homocysteine methyltransferase: MA_0053, MA_0054, metE (MA_3549).

## Shikimate pathway, phosphoenolpyruvate + erythrose-4P => chorismate (module M00022, partly present)
(1) Phosphoenolpyruvate + D-Erythrose 4-phosphate => 2-Dehydro-3-deoxy-D-arabino-heptonate 7-phosphate. Reaction R01826. No gene is listed for this step.
(2) 2-Dehydro-3-deoxy-D-arabino-heptonate 7-phosphate => 3-Dehydroquinate. Reaction R03083. No gene is listed for this step.
(3) 3-Dehydroquinate => 3-Dehydroshikimate. 3-Dehydroquinate <=> 3-Dehydroshikimate + H2O (R03084, EC 4.2.1.10). Catalysed by 3-dehydroquinate dehydratase I: aroD (MA_4593).
(4) 3-Dehydroshikimate => Shikimate. Shikimate + NADP+ <=> 3-Dehydroshikimate + NADPH + H+ (R02413, EC 1.1.1.25). Catalysed by shikimate dehydrogenase: aroE (MA_4594).
(5) Shikimate => Shikimate 3-phosphate. ATP + Shikimate <=> ADP + Shikimate 3-phosphate (R02412, EC 2.7.1.71). Catalysed by shikimate kinase: aroL (MA_1378), aroK (MA_3237).
(6) Shikimate 3-phosphate => 5-O-(1-Carboxyvinyl)-3-phosphoshikimate. Phosphoenolpyruvate + Shikimate 3-phosphate <=> Orthophosphate + 5-O-(1-Carboxyvinyl)-3-phosphoshikimate (R03460, EC 2.5.1.19). Catalysed by 3-phosphoshikimate 1-carboxyvinyltransferase: aroA (MA_4544).
(7) 5-O-(1-Carboxyvinyl)-3-phosphoshikimate => Chorismate. 5-O-(1-Carboxyvinyl)-3-phosphoshikimate <=> Chorismate + Orthophosphate (R01714, EC 4.2.3.5). Catalysed by chorismate synthase: aroC (MA_0550).

## Phenylalanine biosynthesis, chorismate => phenylpyruvate => phenylalanine (module M00024, partly present)
(1) Chorismate <=> Prephenate (R01715, EC 5.4.99.5). Catalysed by chorismate mutase: MA_1377.
(2) Prephenate => Phenylpyruvate. Prephenate <=> Phenylpyruvate + H2O + CO2 (R01373, EC 4.2.1.51). Catalysed by prephenate dehydratase: pheA (MA_3150).
(3) Phenylpyruvate => L-Phenylalanine. L-Phenylalanine + 2-Oxoglutarate <=> Phenylpyruvate + L-Glutamate (R00694, EC 2.6.1.1, 2.6.1.9). Catalysed by aspartate aminotransferase: MA_1385, aspB (MA_1819); histidinol-phosphate aminotransferase: hisC.

## Tyrosine biosynthesis, chorismate => HPP => tyrosine (module M00025, partly present)
(1) Chorismate => Prephenate. Reaction R01715 (MA_1377), as in step 1 of module M00024.
(2) Prephenate => 3-(4-Hydroxyphenyl)pyruvate. Prephenate + NAD+ <=> 3-(4-Hydroxyphenyl)pyruvate + CO2 + NADH + H+ (R01728, EC 1.3.1.12). Catalysed by prephenate dehydrogenase: MA_4595.
(3) 3-(4-Hydroxyphenyl)pyruvate => L-Tyrosine. L-Tyrosine + 2-Oxoglutarate <=> 3-(4-Hydroxyphenyl)pyruvate + L-Glutamate (R00734, EC 2.6.1.1, 2.6.1.9). Catalysed by aspartate aminotransferase: MA_1385, aspB; histidinol-phosphate aminotransferase: hisC.

## Further reactions
  N-Succinyl-2-L-amino-6-oxoheptanedioate => N-Succinyl-LL-2,6-diaminoheptanedioate. N-Succinyl-LL-2,6-diaminoheptanedioate + 2-Oxoglutarate <=> N-Succinyl-2-L-amino-6-oxoheptanedioate + L-Glutamate (R04475, EC 2.6.1.17). Catalysed by acetylornithine/N-succinyldiaminopimelate aminotransferase: argD.
  L-Methionine => S-Adenosyl-L-methionine. Orthophosphate + Diphosphate + S-Adenosyl-L-methionine <=> ATP + L-Methionine + H2O (R00177, EC 2.5.1.6). Catalysed by S-adenosylmethionine synthetase: mat (MA_0216), mat (MA_0962).
  S-Adenosyl-L-methionine <=> S-Adenosyl-L-homocysteine (R10404, EC 2.1.1.-). Catalysed by putative AdoMet-dependent methyltransferase: MA_0148.
  2-Oxoglutarate + Acetyl-CoA => (R)-2-Hydroxybutane-1,2,4-tricarboxylate. Acetyl-CoA + H2O + 2-Oxoglutarate <=> (R)-2-Hydroxybutane-1,2,4-tricarboxylate + CoA (R00271, EC 2.3.3.14). Catalysed by methanogen homocitrate synthase: leuA (MA_3342).
  (R)-2-Hydroxybutane-1,2,4-tricarboxylate => (Z)-But-1-ene-1,2,4-tricarboxylate. (R)-2-Hydroxybutane-1,2,4-tricarboxylate <=> (Z)-But-1-ene-1,2,4-tricarboxylate + H2O (R03444, EC 4.2.1.114). Catalysed by methanogen homoaconitase large subunit: leuC (MA_3085); methanogen homoaconitase small subunit: leuC (MA_1223), leuD (MA_3751).
  (Z)-But-1-ene-1,2,4-tricarboxylate => Homoisocitrate. Homoisocitrate <=> (Z)-But-1-ene-1,2,4-tricarboxylate + H2O (R04371, EC 4.2.1.114). Catalysed by methanogen homoaconitase large subunit: leuC; methanogen homoaconitase small subunit: leuC, leuD.
  (R)-2-Hydroxybutane-1,2,4-tricarboxylate <=> Homoisocitrate (R09720, EC 4.2.1.114). Catalysed by methanogen homoaconitase large subunit: leuC; methanogen homoaconitase small subunit: leuC, leuD.
  Homoisocitrate => 2-Oxoadipate. Homoisocitrate + NAD+ <=> 2-Oxoadipate + CO2 + NADH + H+ (R01934, EC 1.1.1.87). Catalysed by methanogen homoisocitrate dehydrogenase: leuB (MA_3748).
  O-Phospho-L-homoserine => L-Threonine. O-Phospho-L-homoserine + H2O <=> L-Threonine + Orthophosphate (R01466, EC 4.2.3.1). Catalysed by threonine synthase: thrC (MA_1610).
  D-Fructose 1,6-bisphosphate <=> D-Glyceraldehyde 3-phosphate. D-Fructose 1,6-bisphosphate <=> Glycerone phosphate + D-Glyceraldehyde 3-phosphate (R01068, EC 4.1.2.13). Catalysed by fructose-bisphosphate aldolase / 6-deoxy-5-ketofructose 1-phosphate synthase: MA_2666, MA_3889; fructose-bisphosphate aldolase / 2-amino-3,7-dideoxy-D-threo-hept-6-ulosonate synthase: MA_0439, deoC (MA_4591).
  L-Arogenate => L-Phenylalanine. L-Arogenate <=> L-Phenylalanine + H2O + CO2 (R00691, EC 4.2.1.51). Catalysed by prephenate dehydratase: pheA.
  D-Ribose 5-phosphate => 5-Phospho-alpha-D-ribose 1-diphosphate. ATP + D-Ribose 5-phosphate <=> AMP + 5-Phospho-alpha-D-ribose 1-diphosphate (R01049, EC 2.7.6.1). Catalysed by ribose-phosphate pyrophosphokinase: prs (MA_1167).
  Pyruvate => Oxaloacetate. ATP + Pyruvate + HCO3- <=> ADP + Orthophosphate + Oxaloacetate (R00344, EC 6.4.1.1). Catalysed by pyruvate carboxylase subunit A: pycA (MA_0675); pyruvate carboxylase subunit B: pycB (MA_0674).
  3-Methyl-2-oxobutanoic acid => alpha-Isopropylmalate. alpha-Isopropylmalate + CoA <=> Acetyl-CoA + 3-Methyl-2-oxobutanoic acid + H2O (R01213, EC 2.3.3.13). Catalysed by 2-isopropylmalate synthase: leuA (MA_4615).
  alpha-Isopropylmalate => (2R,3S)-3-Isopropylmalate. (2R,3S)-3-Isopropylmalate <=> alpha-Isopropylmalate (R10170, EC 4.2.1.33). Catalysed by 3-isopropylmalate/(R)-2-methylmalate dehydratase large subunit: MA_1393; 3-isopropylmalate/(R)-2-methylmalate dehydratase small subunit: leuD.
  (2R,3S)-3-Isopropylmalate => 4-Methyl-2-oxopentanoate. (2R,3S)-3-Isopropylmalate + NAD+ <=> 4-Methyl-2-oxopentanoate + CO2 + NADH + H+ (R10052, EC 1.1.1.85). Catalysed by 3-isopropylmalate dehydrogenase: leuB.
  L-Aspartate <=> Oxaloacetate. L-Aspartate + 2-Oxoglutarate <=> Oxaloacetate + L-Glutamate (R00355, EC 2.6.1.1). Catalysed by aspartate aminotransferase: MA_1385, aspB.
  L-Aspartate => L-Asparagine. ATP + L-Aspartate + L-Glutamine + H2O <=> AMP + Diphosphate + L-Asparagine + L-Glutamate (R00578, EC 6.3.5.4). Catalysed by asparagine synthase (glutamine-hydrolysing): MA_0051, asn (MA_1966).
  L-Glutamate => L-Glutamine. ATP + L-Glutamate + Ammonia <=> ADP + Orthophosphate + L-Glutamine (R00253, EC 6.3.1.2). Catalysed by glutamine synthetase: glnA (MA_3382), glnA (MA_4216).
  L-Glutamine => L-Glutamate. 2 L-Glutamate + NADP+ <=> L-Glutamine + 2-Oxoglutarate + NADPH + H+ (R00114, EC 1.4.1.13). Catalysed by glutamate synthase (NADPH) small chain: gltD (MA_3787).
  Glycine <=> L-Serine. 5,10-Methylenetetrahydrofolate + Glycine + H2O <=> Tetrahydrofolate + L-Serine (R00945, EC 2.1.2.1). Catalysed by glycine hydroxymethyltransferase: glyA (MA_3520).
  D-Fructose 6-phosphate <=> D-Fructose 1,6-bisphosphate. ADP + D-Fructose 6-phosphate <=> AMP + D-Fructose 1,6-bisphosphate (R05805, EC 2.7.1.146). Catalysed by ADP-dependent phosphofructokinase/glucokinase: glkA (MA_3562), pfk (MA_3563).
  (S)-1-Pyrroline-5-carboxylate => L-Proline. L-Proline + NAD+ <=> (S)-1-Pyrroline-5-carboxylate + NADH + H+ (R01248, EC 1.5.1.2). Catalysed by pyrroline-5-carboxylate reductase: proC.
  O-Phospho-L-serine => L-Cysteine. O-Phospho-L-serine + Hydrogen sulfide <=> L-Cysteine + Orthophosphate (R07274, EC 2.5.1.47). Catalysed by cysteine synthase: cysK.
  L-Histidinol => L-Histidine. L-Histidinol + 2 NAD+ + H2O <=> L-Histidine + 2 NADH + 2 H+ (R01158, EC 1.1.1.23). Catalysed by histidinol dehydrogenase: hisD.
  L-Leucine <=> 4-Methyl-2-oxopentanoate. L-Leucine + 2-Oxoglutarate <=> 4-Methyl-2-oxopentanoate + L-Glutamate (R01090, EC 2.6.1.42). Catalysed by branched-chain amino acid aminotransferase: ilvE.

## Modules complete in this genome
  Valine/isoleucine biosynthesis, pyruvate => valine / 2-oxobutanoate => isoleucine (M00019)
  Serine biosynthesis, glycerate-3P => serine (M00020)
  Cysteine biosynthesis, serine => cysteine (M00021)
  Tryptophan biosynthesis, chorismate => tryptophan (M00023)
  Ornithine biosynthesis, glutamate => ornithine (M00028)
  Citrate cycle, first carbon oxidation, oxaloacetate => 2-oxoglutarate (M00010)
  Glycolysis, core module involving three-carbon compounds (M00002)
  PRPP biosynthesis, ribose-5P => PRPP (M00005)
  Proline biosynthesis, glutamate => proline (M00015)
  Isoleucine biosynthesis, pyruvate => 2-oxobutanoate (M00535)
  2-Oxocarboxylic acid chain extension, 2-oxoglutarate => 2-oxoadipate => 2-oxopimelate => 2-oxosuberate (M00608)
  Pentose phosphate pathway, archaea, fructose-6P => ribose-5P (M00580)
  Leucine biosynthesis, 2-oxoisovalerate => 2-oxoisocaproate (M00432)
  Arginine biosynthesis, ornithine => arginine (M00844)
